Cardiolipin Biosynthesis CL(20:2(11Z,14Z)/20:4(5Z,8Z,11Z,14Z)/20:2(11Z,14Z)/16:1(9Z)) (PW341526)

Organism: Mus musculus
Category: Metabolic
Propagated by homology from PW251973

Summary:
Cardiolipin (CL) is an important component of the inner mitochondrial membrane where it constitutes about 20% of the total lipid composition. It is essential for the optimal function of numerous enzymes that are involved in mitochondrial energy metabolism (Wikipedia). Cardiolipin biosynthesis occurs mainly in the mitochondria, but there also exists an alternative synthesis route for CDP-diacylglycerol that takes place in the endoplasmic reticulum. This second route may supplement this pathway. All membrane-localized enzymes are coloured dark green in the image. First, dihydroxyacetone phosphate (or glycerone phosphate) from glycolysis is used by the cytosolic enzyme glycerol-3-phosphate dehydrogenase [NAD(+)] to synthesize sn-glycerol 3-phosphate. Second, the mitochondrial outer membrane enzyme glycerol-3-phosphate acyltransferase esterifies an acyl-group to the sn-1 position of sn-glycerol 3-phosphate to form 1-acyl-sn-glycerol 3-phosphate (lysophosphatidic acid or LPA). Third, the enzyme 1-acyl-sn-glycerol-3-phosphate acyltransferase converts LPA into phosphatidic acid (PA or 1,2-diacyl-sn-glycerol 3-phosphate) by esterifying an acyl-group to the sn-2 position of the glycerol backbone. PA is then transferred to the inner mitochondrial membrane to continue cardiolipin synthesis. Fourth, magnesium-dependent phosphatidate cytidylyltransferase catalyzes the conversion of PA into CDP-diacylglycerol. Fifth, CDP-diacylglycerol--glycerol-3-phosphate 3-phosphatidyltransferase synthesizes phosphatidylglycerophosphate (PGP). Sixth, phosphatidylglycerophosphatase and protein-tyrosine phosphatase dephosphorylates PGP to form phosphatidylglycerol (PG). Last, cardiolipin synthase catalyzes the synthesis of cardiolipin by transferring a phosphatidyl group from a second CDP-diacylglycerol to PG. It requires a divalent metal cation cofactor.

Proteins:
Glycerol-3-phosphate dehydrogenase [NAD(+)], cytoplasmic (Gpd1, P13707); Glycerol-3-phosphate dehydrogenase [NAD(+)], cytoplasmic (Gpd1, Q5DTS5); 1-Acyl-sn-glycerol-3-phosphate acyltransferase epsilon (Agpat5, Q9D1E8); 1-acyl-sn-glycerol-3-phosphate acyltransferase epsilon (Agpat5, Q8CGN6); Phosphatidate cytidylyltransferase 2 (Cds2, Q99L43); Phosphatidate cytidylyltransferase 2 (Cds2, Q6NSU1); CDP-diacylglycerol--glycerol-3-phosphate 3-phosphatidyltransferase, mitochondrial (Pgs1, Q8BHF7); CDP-diacylglycerol--glycerol-3-phosphate 3-phosphatidyltransferase, mitochondrial (Pgs1, Q8R4R7); Phosphatidylglycerophosphatase and protein-tyrosine phosphatase 1 (Ptpmt1, Q66GT5); Phosphatidylglycerophosphatase and protein-tyrosine phosphatase 1 (Ptpmt1, Q9D622); Glycerol-3-phosphate acyltransferase; Cardiolipin synthase

Genes in the diagram:
Gpam, Crls1

Metabolites:
Arachidonyl-CoA; Coenzyme A; Cytidine monophosphate; Cytidine triphosphate; Dihydroxyacetone phosphate; Eicosadienoyl-CoA; Glycerol 3-phosphate; Hydrogen Ion; LysoPA(20:2(11Z,14Z)/0:0); NAD; NADH; PA(20:2(11Z,14Z)/20:4(5Z,8Z,11Z,14Z)); PG(16:0/16:0); Phosphate; Pyrophosphate; Water

Reactions among these elements:
1. Dihydroxyacetone phosphate + NADH => Glycerol 3-phosphate + NAD; catalyst: Glycerol-3-phosphate dehydrogenase [NAD(+)], cytoplasmic (Gpd1)
2. Eicosadienoyl-CoA + Glycerol 3-phosphate => Coenzyme A + LysoPA(20:2(11Z,14Z)/0:0); catalyst: Glycerol-3-phosphate acyltransferase (Gpam)
3. LysoPA(20:2(11Z,14Z)/0:0) + Arachidonyl-CoA => Coenzyme A + PA(20:2(11Z,14Z)/20:4(5Z,8Z,11Z,14Z)); catalyst: 1-Acyl-sn-glycerol-3-phosphate acyltransferase epsilon